One subsystem of E. coli iJR904 (bioasp/meneco-pp), a genome-scale metabolic model of an organism or community that the file does not name: 7 reactions.
The model file names no subsystems; reactions are grouped by the subsystem or pathway that their identifiers have in BiGG, VMH, KEGG or MetaCyc, so a group may be only a fragment of its pathway.

reaction | equation | compartment | EC | gene rule | PMID
Histidinol dehydrogenase | H2O + L-Histidinol + 2 Nicotinamide adenine dinucleotide → 3 H+ + his-L + 2 Nicotinamide adenine dinucleotide - reduced | cytosol | 1.1.1.23 | - | -
Imidazoleglycerol-phosphate dehydratase | D-erythro-1-(Imidazol-4-yl)glycerol 3-phosphate → 3-(Imidazol-4-yl)-2-oxopropyl phosphate + H2O | cytosol | 4.2.1.19 | - | -
Histidinol-phosphate transaminase | glu-L + 3-(Imidazol-4-yl)-2-oxopropyl phosphate → 2-Oxoglutarate + L-Histidinol phosphate | cytosol | 2.6.1.9 | - | -
Phosphoribosyl-ATP pyrophosphatase | H2O + 1-(5-Phosphoribosyl)-ATP → 1-(5-Phosphoribosyl)-AMP + H+ + Diphosphate | cytosol | 3.6.1.31 | - | -
Phosphoribosyl-AMP cyclohydrolase | H2O + 1-(5-Phosphoribosyl)-AMP → 1-(5-Phosphoribosyl)-5-[(5-phosphoribosylamino)methylideneamino]imidazole-4-carboxamide | cytosol | 3.5.4.19 | - | -
1-(5-phosphoribosyl)-5-[(5-phosphoribosylamino)methylideneamino)imidazole-4-carboxamide isomerase | 1-(5-Phosphoribosyl)-5-[(5-phosphoribosylamino)methylideneamino]imidazole-4-carboxamide ⇌ 5-[(5-phospho-1-deoxyribulos-1-ylamino)methylideneamino]-1-(5-phosphoribosyl)imidazole-4-carboxamide | cytosol | 5.3.1.16 | - | -
Phosphoribosylpyrophosphate synthetase | ATP C10H12N5O13P3 + Alpha-D-Ribose 5-phosphate ⇌ H+ + AMP C10H12N5O7P + 5-Phospho-alpha-D-ribose 1-diphosphate | cytosol | 2.7.6.1 | - | -

Subsystem: Histidine metabolism